A KEGG organism pathway
Organism: Rhodococcus sp. RCBS9 (Prokaryotes > Bacteria > Actinomycetota > Rhodococcus)
Genes are placed on KEGG's reference pathway by orthology. The organism may not use every step.
Only part of this genome's gene assignments is listed here.

[Reactions]
5-Aminopentanoate <=> 5-Oxopentanoate. 5-Aminopentanoate + 2-Oxoglutarate <=> 5-Oxopentanoate + L-Glutamate (R02274, EC 2.6.1.48). Catalysed by 4-aminobutyrate aminotransferase / (S)-3-amino-2-methylpropionate transaminase / 5-aminovalerate transaminase: gabT (P0M12_08550), gabT (P0M12_09790), gabT (P0M12_15200).
Crotonoyl-CoA => (S)-3-Hydroxybutanoyl-CoA. (S)-3-Hydroxybutanoyl-CoA <=> Crotonoyl-CoA + H2O (R03026, EC 4.2.1.17). Catalysed by 3-hydroxyacyl-CoA dehydrogenase / enoyl-CoA hydratase / 3-hydroxybutyryl-CoA epimerase: P0M12_14180.
(S)-3-Hydroxybutanoyl-CoA <=> Acetoacetyl-CoA. (S)-3-Hydroxybutanoyl-CoA + NAD+ <=> Acetoacetyl-CoA + NADH + H+ (R01975, EC 1.1.1.35). Catalysed by 3-hydroxyacyl-CoA dehydrogenase / enoyl-CoA hydratase / 3-hydroxybutyryl-CoA epimerase: P0M12_14180.
Enzyme N6-(dihydrolipoyl)lysine => Enzyme N6-(lipoyl)lysine. Enzyme N6-(dihydrolipoyl)lysine + NAD+ <=> Enzyme N6-(lipoyl)lysine + NADH + H+ (R07618, EC 1.8.1.4). Catalysed by dihydrolipoyl dehydrogenase: lpdA (P0M12_05035), lpdA (P0M12_11950), lpdA (P0M12_20030).

The pathway described above: Lysine degradation - Rhodococcus sp. RCBS9
KEGG pathway rhrc00310
Class: Metabolism > Amino acid metabolism
